# Cardiolipin Biosynthesis CL(14:0/16:1(9Z)/18:2(9Z,12Z)/20:4(8Z,11Z,14Z,17Z)) (SMP0082952, PW083970)

Organism: Caenorhabditis elegans
Category: Metabolic

## Description
Cardiolipin (CL) is an important component of the inner mitochondrial membrane where it constitutes about 20% of the total lipid composition. It is essential for the optimal function of numerous enzymes that are involved in mitochondrial energy metabolism (Wikipedia). Cardiolipin biosynthesis occurs mainly in the mitochondria, but there also exists an alternative synthesis route for CDP-diacylglycerol that takes place in the endoplasmic reticulum. This second route may supplement this pathway. All membrane-localized enzymes are coloured dark green in the image. First, dihydroxyacetone phosphate (or glycerone phosphate) from glycolysis is used by the cytosolic enzyme glycerol-3-phosphate dehydrogenase [NAD(+)] to synthesize sn-glycerol 3-phosphate. Second, the mitochondrial outer membrane enzyme glycerol-3-phosphate acyltransferase esterifies an acyl-group to the sn-1 position of sn-glycerol 3-phosphate to form 1-acyl-sn-glycerol 3-phosphate (lysophosphatidic acid or LPA). Third, the enzyme 1-acyl-sn-glycerol-3-phosphate acyltransferase converts LPA into phosphatidic acid (PA or 1,2-diacyl-sn-glycerol 3-phosphate) by esterifying an acyl-group to the sn-2 position of the glycerol backbone. PA is then transferred to the inner mitochondrial membrane to continue cardiolipin synthesis. Fourth, magnesium-dependent phosphatidate cytidylyltransferase catalyzes the conversion of PA into CDP-diacylglycerol. Fifth, CDP-diacylglycerol--glycerol-3-phosphate 3-phosphatidyltransferase synthesizes phosphatidylglycerophosphate (PGP). Sixth, phosphatidylglycerophosphatase and protein-tyrosine phosphatase dephosphorylates PGP to form phosphatidylglycerol (PG). Last, cardiolipin synthase catalyzes the synthesis of cardiolipin by transferring a phosphatidyl group from a second CDP-diacylglycerol to PG.

## Proteins
Probable glycerol-3-phosphate dehydrogenase 2 (gpdh-2, P34517); Probable cardiolipin synthase (CMP-forming) (crls-1, O01916); Uncharacterized protein (F13D11.3, Q19388); CDP-diacylglycerol--glycerol-3-phosphate 3-phosphatidyltransferase (pgs-1, Q9BL79); Phosphatidate cytidylyltransferase (cdgs-1, P53439); Putative 1-acyl-sn-glycerol-3-phosphate acyltransferase acl-1 (acl-1, Q93841); Probable glycerol-3-phosphate acyltransferase, mitochondrial (acl-6, Q22949)

## Metabolites
CDP-DG(14:0/16:1(9Z)); CDP-DG(18:2(9Z,12Z)/20:4(8Z,11Z,14Z,17Z)); CL(14:0/16:1(9Z)/18:2(9Z,12Z)/20:4(8Z,11Z,14Z,17Z)); Coenzyme A; Cytidine monophosphate; Cytidine triphosphate; Dihydroxyacetone phosphate; Glycerol 3-phosphate; Hydrogen Ion; LPA(14:0/0:0); NAD; NADH; PA(14:0/16:1(9Z)); PG(14:0/16:1(9Z)); PGP(14:0/16:1(9Z)); Palmitoleyl-CoA; Phosphate; Pyrophosphate; Tetradecanoyl-CoA; Water

## Steps
1. NADH + Dihydroxyacetone phosphate + Hydrogen Ion => NAD + Glycerol 3-phosphate; catalyst: Glycerol-3-phosphate dehydrogenase [NAD(+)], cytoplasmic (gpdh-2)
2. Tetradecanoyl-CoA + Glycerol 3-phosphate => Coenzyme A + LPA(14:0/0:0); catalyst: Probable glycerol-3-phosphate acyltransferase, mitochondrial (acl-6)
3. LPA(14:0/0:0) + Palmitoleyl-CoA => Coenzyme A + PA(14:0/16:1(9Z)); catalyst: Putative 1-acyl-sn-glycerol-3-phosphate acyltransferase acl-1 (acl-1)
4. Transport: PA(14:0/16:1(9Z)) [Mitochondrial Outer Membrane] => PA(14:0/16:1(9Z)) [Mitochondrial Inner Membrane]
5. Cytidine triphosphate + PA(14:0/16:1(9Z)) => CDP-DG(14:0/16:1(9Z)) + Pyrophosphate; catalyst: Phosphatidate cytidylyltransferase (cdgs-1); EC 2.7.7.41
6. CDP-DG(14:0/16:1(9Z)) + Glycerol 3-phosphate => Cytidine monophosphate + PGP(14:0/16:1(9Z)); catalyst: CDP-diacylglycerol--glycerol-3-phosphate 3-phosphatidyltransferase (pgs-1); EC 2.7.8.5
7. Water + PGP(14:0/16:1(9Z)) => PG(14:0/16:1(9Z)) + Phosphate; catalyst: Uncharacterized protein (F13D11.3)
8. PG(14:0/16:1(9Z)) + CDP-DG(18:2(9Z,12Z)/20:4(8Z,11Z,14Z,17Z)) => Cytidine monophosphate + CL(14:0/16:1(9Z)/18:2(9Z,12Z)/20:4(8Z,11Z,14Z,17Z)); catalyst: Probable cardiolipin synthase (CMP-forming) (crls-1)

## Linked pathways
Glycolysis via Dihydroxyacetone phosphate